Benzoxazinoid biosynthesis in Oscillibacter valericigenes (strain DSM 18026 / NBRC 101213 / Sjm18-20)
Subsystem of Path2Models BMID000000141201, a genome-scale metabolic model of Oscillibacter valericigenes (strain DSM 18026 / NBRC 101213 / Sjm18-20). It holds 1 reaction and 3 genes.
The model assigns no subsystems; reactions are grouped by the KEGG pathway of their KEGG reaction, so a group may be only a fragment of its pathway. Arrows are two-way because the pipeline did not curate directions.

1. (1S,2R)-1-C-(indol-3-yl)glycerol 3-phosphate D-glyceraldehyde-3-phosphate-lyase, EC 4.1.2.8, 4.2.1.20
   indole + D-glyceraldehyde 3-phosphate <=> (1S,2R)-1-C-(indol-3-yl)glycerol 3-phosphate(2-)  (intracellular)
   Genes: OBV_11230 or MetaCyc_GJWX_1141_MONOMER or MetaCyc_GJWX_1142_MONOMER